One subsystem of AGORA2 Salmonella enterica subsp enterica serovar Agona str 53 F 08, a genome-scale metabolic model of Salmonella enterica subsp enterica serovar Agona str 53 F 08, version 2.01: 44 reactions and 67 genes.

- 1-Pyrroline-4-hydroxy-2-carboxylate + Water + proton <-> 2,5-Dioxopentanoate + Ammonium in the cytosol. 1-Pyrroline-4-hydroxy-2-carboxylate aminohydrolase (decyclizing) (EC 3.5.4.22), encoded by SA53_RS18810.
- 5-Deoxyadenosine + Water -> 5-deoxyribose + Adenine in the cytosol. 5-deoxyadenosine nuclosidase, no gene assigned.
- N(2)-acetyl-L-ornithine + 2-Oxoglutarate <-> 2-acetamido-5-oxopentanoate + L-glutamate in the cytosol. acetylornithine transaminase (EC 2.6.1.11), encoded by 1265676.3.3549_7.peg.
- ATP + L-glutamate -> ADP + L-Glutamate 5-phosphate in the cytosol. glutamate 5-kinase (EC 2.7.2.11), encoded by 1265676.3.3980.peg.
- L-Glutamate 5-phosphate + proton + Nicotinamide adenine dinucleotide phosphate - reduced <-> L-Glutamate 5-semialdehyde + Nicotinamide adenine dinucleotide phosphate + hydrogenphosphate in the cytosol. Glutamate-5-semialdehyde dehydrogenase, reversible (EC 1.2.1.41), encoded by SA53_RS24695.
- N(2)-acetyl-L-ornithine + L-glutamate <-> N-acetyl-L-glutamate(2-) + Ornithine in the cytosol. ornithine transacetylase (EC 2.3.1.35), encoded by 1265676.3.3550.peg.
- N-acetyl-L-glutamate(2-) + ATP -> N-acetyl-L-gamma-glutamyl phosphate(3-) + ADP in the cytosol. acetylglutamate kinase (EC 2.7.2.8), encoded by (WP_001068660.1 or SA53_RS22755) or (WP_001068660.1 or SA53_RS22755).
- 4-Aminobutanoate + L-arginine <-> 4-Guanidinobutanoate + Ornithine in the cytosol. L-Arginine:glycine amidinotransferase, encoded by SA53_RS26345 or SA53_RS22785 or WP_000130175.1 or SA53_RS14440.
- 4-Guanidinobutanoate + Water <-> 4-Aminobutanoate + Urea in the cytosol. 4-Guanidinobutanoate amidinohydrolase, encoded by WP_001180680.1 or SA53_RS23715.
- S-Adenosyl-L-methionine + proton -> S-Adenosylmethioninamine + Carbon dioxide in the cytosol. Adenosylmethionine Decarboxylase (EC 4.1.1.50), encoded by SA53_RS24895.
- Allophanate + Water + 3 proton -> 2 Carbon dioxide + 2 Ammonium in the cytosol. allophanate hydrolase (EC 3.5.1.54), encoded by SA53_RS08015 and SA53_RS08020.
- 4-Guanidinobutanamide + Water -> 4-Guanidinobutanoate + Ammonium in the cytosol. amidase (EC 3.5.1.4), encoded by SA53_RS24625.
- Water + 2-Phenylacetamide -> Ammonium + phenylacetate in the cytosol. amidase (EC 3.5.1.4), encoded by SA53_RS24625.
- Acetamide + Water -> Acetate + Ammonium in the cytosol. amidase (EC 3.5.1.4), encoded by SA53_RS24625.
- Acrylamide + Water -> acrylate + Ammonium in the cytosol. amidase (EC 3.5.1.4), encoded by SA53_RS24625.
- L-arginine + Water -> L-citrulline + Ammonium in the cytosol. Arginine deiminase (EC 3.5.3.6), encoded by (SA53_RS25305 or WP_000410847.1) or (SA53_RS25305 or WP_000410847.1).
- L-arginine + proton -> agmatinium(2+) + Carbon dioxide in the cytosol. arginine decarboxylase (EC 4.1.1.19), encoded by SA53_RS15330 or SA53_RS10520 or (WP_000978690.1 or WP_001278580.1).
- agmatinium(2+) + Water -> Putrescine + Urea in the cytosol. agmatinase (EC 3.5.3.11), encoded by WP_000105550.1 or SA53_RS10475.
- Putrescine + Spermidine <-> trimethylenediaminium + Homospermidine in the cytosol. Spermidine:putrescine 4-aminobutyltransferase, encoded by WP_000197213.1 or SA53_RS22835.
- 2 Putrescine <-> Homospermidine + Ammonium in the cytosol. Putrescine:putrescine 4-aminobutyltransferase (ammonia-forming), encoded by WP_000197213.1 or SA53_RS22835.
- 2-Oxoglutarate + Putrescine -> 4-Aminobutanal + L-glutamate in the cytosol. Putrescine Transaminase (EC 2.6.1.29), encoded by WP_000581214.1 or SA53_RS23180.
- L-arginine <-> D-arginine in the cytosol. Arginine racemase, encoded by SA53_RS07725 or SA53_RS23820.
- L-arginine + Succinyl-CoA -> Coenzyme A + proton + N2-Succinyl-L-arginine in the cytosol. Arginine succinyltransferase (EC 2.3.1.109), encoded by WP_001263885.1 or SA53_RS19625.
- 2 Water + 2 proton + N2-Succinyl-L-arginine -> Carbon dioxide + 2 Ammonium + N2-Succinyl-L-ornithine in the cytosol. Succinylarginine dihydrolase (EC 2.6.1.69), encoded by (SA53_RS19615 or WP_000123949.1) or (WP_000410847.1 or SA53_RS25305).
- 2-Oxoglutarate + N2-Succinyl-L-ornithine -> L-glutamate + N2-Succinyl-L-glutamate 5-semialdehyde in the cytosol. Succinylornithine transaminase (EC 2.6.1.81), encoded by SA53_RS19630.
- Water + Nicotinamide adenine dinucleotide + N2-Succinyl-L-glutamate 5-semialdehyde -> 2 proton + Nicotinamide adenine dinucleotide - reduced + N2-Succinyl-L-glutamate in the cytosol. Succinylglutamic semialdehyde dehydrogenase (EC 1.2.1.71), encoded by SA53_RS19620.
- Water + N2-Succinyl-L-glutamate -> L-glutamate + Succinate in the cytosol. Succinylglutamate desuccinylase (EC 3.5.1.96), encoded by (WP_000368450.1 or SA53_RS19610) or (WP_000368450.1 or SA53_RS19610).
- ATP + Carbon dioxide + Ammonium <-> ADP + Carbamoyl phosphate + 2 proton in the cytosol. Carbamate kinase (EC 2.7.2.2), encoded by WP_000855343.1 or SA53_RS25310 or WP_000428749.1 or SA53_RS08570.
- N(2)-acetyl-L-ornithine + Carbamoyl phosphate -> N-Acetyl-L-citrulline + hydrogenphosphate in the cytosol. N-acetylornithine carbamoyltransferase (EC 2.1.3.9), encoded by SA53_RS10465 or WP_000087326.1 or SA53_RS14445 or WP_000098645.1 or WP_000593034.1.
- creatinine + Water + proton <-> N-Methylhydantoin + Ammonium in the cytosol. Creatinine iminohydrolase, encoded by SA53_RS17325 or WP_001176284.1.
- 2-Oxoglutarate + erythro-4-hydroxy-L-glutamate(1-) -> 4-hydroxy-2-oxoglutarate(2-) + L-glutamate in the cytosol. L-Erythro-4-Hydroxyglutamate:2-Oxoglutarate Aminotransferase (EC 2.6.1.1), encoded by SA53_RS19145 or WP_000462653.1.
- 4-hydroxy-2-oxoglutarate(2-) <-> glyoxylate + Pyruvate in the cytosol. 2-dehydro-3-deoxy-phosphogluconate aldolase (EC 4.1.2.14), encoded by (SA53_RS16020 and (SA53_RS25405 or SA53_RS12855 or SA53_RS16020)) or (SA53_RS12855 or SA53_RS16020 or SA53_RS25405).
- gamma-glutamyl-gamma-butyraldehyde + Water + Nicotinamide adenine dinucleotide phosphate <-> gamma-glutamyl-gamma aminobutyric acid + 2 proton + Nicotinamide adenine dinucleotide phosphate - reduced in the cytosol. gamma-glutamyl-gamma aminobutyric acid dehydrogenase (EC 1.2.1.-), encoded by SA53_RS13980 or WP_001289141.1 or WP_000799940.1.
- gamma-glutamyl-gamma-butyraldehyde + Water + Nicotinamide adenine dinucleotide <-> gamma-glutamyl-gamma aminobutyric acid + 2 proton + Nicotinamide adenine dinucleotide - reduced in the cytosol. Gamma-glutamyl-gamma aminobutyric acid dehydrogenase, NAD (EC 1.2.1.-), encoded by SA53_RS13980 or WP_001289141.1 or WP_000799940.1.
- S-Adenosyl-L-methionine + [Myeline basic protein] L-arginine <-> S-Adenosyl-L-homocysteine + proton + [Myeline basic protein] N(omega)-methyl-L-arginine in the cytosol. S-Adenosyl-L-methionine:[myelin-basic-protein]-arginine N-omega methyltransferase, encoded by WP_000095952.1.
- 5-Methylthioadenosine + Water -> 5-Methylthio-D-ribose + Adenine in the cytosol. methylthioadenosine nucleosidase (EC 3.2.2.16), encoded by SA53_RS27165 and SA53_RS27165.
- Nicotinamide adenine dinucleotide phosphate + L-proline <-> 1-Pyrroline-5-carboxylate + 2 proton + Nicotinamide adenine dinucleotide phosphate - reduced in the cytosol. L-ProlineNADP+ 5-oxidoreductase (EC 1.5.1.2), encoded by WP_000412193.1 or SA53_RS18670.
- Nicotinamide adenine dinucleotide + L-proline -> 1-Pyrroline-5-carboxylate + 2 proton + Nicotinamide adenine dinucleotide - reduced in the cytosol. L-ProlineNAD+ 5-Oxidoreductase (EC 1.5.1.2, 1.5.99.8), encoded by SA53_RS18670 or WP_000412193.1.
- Flavin adenine dinucleotide oxidized + L-proline -> 1-Pyrroline-5-carboxylate + Flavin adenine dinucleotide reduced + proton in the cytosol. Proline Dehydrogenase (EC 1.5.-.-, 1.5.99.8), encoded by SA53_RS19480.
- trans-4-hydroxy-L-proline + Flavin adenine dinucleotide oxidized <-> L-1-Pyrroline-3-hydroxy-5-carboxylate + Flavin adenine dinucleotide reduced + proton in the cytosol. Proline dehydrogenase (trans-4-Hydroxy-L-proline) (EC 1.5.99.8), encoded by SA53_RS19480.
- Glutathionylspermidine + Water -> Reduced glutathione + Spermidine in the cytosol. Glutathionylspermidine amidase (EC 3.5.1.78), encoded by SA53_RS10755.
- ATP + Reduced glutathione + Spermidine -> ADP + Glutathionylspermidine + proton + hydrogenphosphate in the cytosol. Glutathionylspermidine synthetase (EC 6.3.1.8), encoded by SA53_RS10755 or WP_000442833.1.
- Acetyl-CoA + Spermidine -> N(1)-acetylspermidinium(2+) + Coenzyme A + proton in the cytosol. Spermidine acetyltransferase (EC 2.3.1.57), encoded by SA53_RS18370 or WP_000199997.1.
- Acetyl-CoA + Spermidine -> Coenzyme A + proton + N(8)-acetylspermidinium(2+) in the cytosol. Spermidine acetyltransferase (N8) (EC 2.3.1.57, 2.6.1.29), encoded by WP_000199997.1 or SA53_RS18370.

Genes: SA53_RS18810, WP_001180680.1, SA53_RS23715, WP_001068660.1, SA53_RS22755, SA53_RS10465, WP_000087326.1, SA53_RS14445, WP_000098645.1, WP_000593034.1, 1265676.3.3549_7.peg, SA53_RS24895, WP_000105550.1, SA53_RS10475, SA53_RS08015, SA53_RS08020, SA53_RS24625, SA53_RS26345, SA53_RS22785, WP_000130175.1, SA53_RS14440, SA53_RS25305, WP_000410847.1, SA53_RS15330, SA53_RS10520, WP_000978690.1, WP_001278580.1, SA53_RS07725, SA53_RS23820, WP_001263885.1, SA53_RS19625, WP_000855343.1, SA53_RS25310, WP_000428749.1, SA53_RS08570, SA53_RS17325, WP_001176284.1, SA53_RS16020, SA53_RS25405, SA53_RS12855, SA53_RS19145, WP_000462653.1, SA53_RS24695, SA53_RS13980, WP_001289141.1, WP_000799940.1, 1265676.3.3980.peg, SA53_RS10755, WP_000442833.1, WP_000095952.1, SA53_RS27165, 1265676.3.3550.peg, WP_000412193.1, SA53_RS18670, SA53_RS19480, WP_000197213.1, SA53_RS22835, WP_000581214.1, SA53_RS23180, SA53_RS19615, WP_000123949.1, WP_000368450.1, SA53_RS19610, SA53_RS19620, SA53_RS19630, SA53_RS18370, WP_000199997.1

Subsystem: Arginine and proline metabolism